One subsystem of AGORA2 Helicobacter pylori GAM244Ai, a genome-scale metabolic model of Helicobacter pylori GAM244Ai, version 2.01: 3 reactions and 3 genes.
Reactions are grouped by the subsystem they have in other AGORA2 strains.

1. Adenine Phosphoribosyltransferase, EC 2.4.2.7, 2.4.2.8
   Adenine + 5-Phospho-alpha-D-ribose 1-diphosphate → AMP + Diphosphate  (cytoplasm)
   Genes: HMPREF1407_RS03180 or WP_001006105.1

2. Guanine Phosphoribosyltransferase, EC 2.4.2.22, 2.4.2.7, 2.4.2.8
   Guanine + 5-Phospho-alpha-D-ribose 1-diphosphate → GMP + Diphosphate  (cytoplasm)
   Genes: HMPREF1407_RS00495

3. Hypoxanthine Phosphoribosyltransferase (Hypoxanthine), EC 2.4.2.8
   Hypoxanthine + 5-Phospho-alpha-D-ribose 1-diphosphate → IMP + Diphosphate  (cytoplasm)

Subsystem: Nucleotide salvage pathway